Pathway: Nitrogen cycle - Rhodovulum sp. HP10
KEGG pathway rhov01310
Organism: Rhodovulum sp. HP10 (Prokaryotes > Bacteria > Alphaproteobacteria > Rhodovulum)
Derived from the reference map by orthology, which does not show that the pathway is active here.
Class: Pathway map

This map is essentially the same as map00910 Nitrogen metabolism, but an emphasis here is how chemical compounds are transformed as a biogeochemical cycle and how different microorganisms are involved in specific transformation processes represented by KEGG module M numbers. They include: nitrogen fixation of converting atmospheric nitrogen to ammonia by diazotrophs, such as Rhizobium and Klebsiella, nitrification or oxidation of ammonia to nitrite and nitrate by denitrifying bacteria, such as Nitrosospira, denitrification or reduction of nitrate ultimately to molecular nitrogen by denitrifying bacteria, such as Pseudomonas, dissimilatory nitrate reduction from nitrate to ammonia by many bacteria including Enterobacteria, and annamox or anaerobic ammonium oxidation for conversion of nitrite and ammonium ion directly to molecular nitrogen by certain Planctomycetota. In the nitrogen cycle, eukaryotes are involved only in the energy-consuming assimilatory nitrate reduction. More details of organism groups responsible for each transformation step can be viewed from Taxonomy mapping.

## Reactions
- Nitrogen => Ammonia. 16 ATP + Nitrogen + 8 Reduced ferredoxin + 8 H+ + 16 H2O <=> 16 Orthophosphate + 16 ADP + 8 Oxidized ferredoxin + 2 Ammonia + Hydrogen (R05185, EC 1.18.6.1). Catalysed by nitrogenase delta subunit: anfG (ACK8CO_11795); nitrogenase molybdenum-iron protein alpha chain: nifD (ACK8CO_02840), anfD (ACK8CO_11790); nitrogenase iron protein NifH: nifH (ACK8CO_02835), nifH (ACK8CO_11785); nitrogenase molybdenum-iron protein beta chain: nifK (ACK8CO_02845), anfK (ACK8CO_11800).

## Modules complete in this genome
- Nitrogen fixation, nitrogen => ammonia (M00175)
